One subsystem of KBase model GCF_000023925.1, a genome-scale metabolic model of Kytococcus sedentarius DSM 20547: 23 reactions and 20 genes.
The model file names no subsystems; reactions are grouped by the subsystem or pathway that their identifiers have in BiGG, VMH, KEGG or MetaCyc, so a group may be only a fragment of its pathway.

reaction | equation | compartment | EC | gene rule | PMID
(2S,3S)-3-hydroxy-2-methylbutanoyl-CoA:NAD+ oxidoreductase | NAD + 2-methyl-3-hydroxy-butyryl-CoA <=> NADH + H+ + 2-Methylacetoacetyl-CoA | cytosol | 1.1.1.178, 1.1.1.35 | KSED_RS12800 | -
acetyl-CoA:propanoyl-CoA 2-C-acetyltransferase | Acetyl-CoA + Propionyl-CoA <=> CoA + 2-Methylacetoacetyl-CoA | cytosol | 2.3.1.16, 2.3.1.9 | KSED_RS11365 and KSED_RS03435 and KSED_RS04605 and KSED_RS10415 | -
2-methylpropanoyl-CoA:enzyme N6-(dihydrolipoyl)lysine S-(2-methylpropanoyl)transferase | Dihydrolipoamide + Isobutyryl-CoA <=> CoA + S-(2-Methylpropionyl)-dihydrolipoamide | cytosol | 2.3.1.168 | KSED_RS08000 and KSED_RS02190 | -
rxn07431 | Lipoamide + 2-Methyl-1-hydroxypropyl-TPP <=> TPP + S-(2-Methylpropionyl)-dihydrolipoamide | cytosol | 1.2.4.4 | KSED_RS02200 and KSED_RS02195 | -
rxn07434 | TPP + H+ + 3MOP => CO2 + 2-Methyl-1-hydroxybutyl-TPP | cytosol | 1.2.4.4 | KSED_RS02200 and KSED_RS02195 | -
rxn07435 | Lipoamide + 2-Methyl-1-hydroxybutyl-TPP <=> TPP + S-(2-Methylbutanoyl)-dihydrolipoamide-E | cytosol | 1.2.4.4 | KSED_RS02200 and KSED_RS02195 | -
rxn07433 | Lipoamide + 3-Methyl-1-hydroxybutyl-TPP <=> TPP + S-(3-Methylbutanoyl)-dihydrolipoamide-E | cytosol | 1.2.4.4 | KSED_RS02200 and KSED_RS02195 | -
rxn07430 | TPP + H+ + 3-Methyl-2-oxobutanoate => CO2 + 2-Methyl-1-hydroxypropyl-TPP | cytosol | 1.2.4.4 | KSED_RS02200 and KSED_RS02195 | -
rxn07432 | TPP + H+ + 4MOP <=> CO2 + 3-Methyl-1-hydroxybutyl-TPP | cytosol | 1.2.4.4 | KSED_RS02200 and KSED_RS02195 | -
3-methylbutanoyl-CoA:enzyme N6-(dihydrolipoyl)lysine S-(3-methylbutanoyl)transferase | Dihydrolipoamide + Isovaleryl-CoA <=> CoA + S-(3-Methylbutanoyl)-dihydrolipoamide-E | cytosol | 2.3.1.168 | KSED_RS08000 and KSED_RS02190 | -
(S)-2-methylbutanoyl-CoA:enzyme N6-(dihydrolipoyl)lysine S-(2-methylbutanoyl)transferase | Dihydrolipoamide + 2-Methylbutyryl-CoA <=> CoA + S-(2-Methylbutanoyl)-dihydrolipoamide-E | cytosol | 2.3.1.168 | KSED_RS08000 and KSED_RS02190 | -
(S)-3-Hydroxy-3-methylglutaryl-CoA hydro-lyase (trans-3-methylglutaconyl-CoA-forming) | HMG-CoA <=> H2O + 3-Methylglutaconyl-CoA | cytosol | 4.2.1.18 | KSED_RS04060 | -
3-Methylcrotonoyl-CoA:carbon-dioxide ligase (ADP-forming) | ATP + H2CO3 + Dimethylacryloyl-CoA <=> ADP + Phosphate + H+ + 3-Methylglutaconyl-CoA | cytosol | 6.4.1.4 | KSED_RS03980 | -
L-Isoleucine:2-oxoglutarate aminotransferase | 2-Oxoglutarate + L-Isoleucine <=> L-Glutamate + 3MOP | cytosol | 2.6.1.42 | KSED_RS04825 | -
L-Valine:2-oxoglutarate aminotransferase | 2-Oxoglutarate + L-Valine <=> L-Glutamate + 3-Methyl-2-oxobutanoate | cytosol | 2.6.1.42, 2.6.1.6 | KSED_RS04825 | -
L-Leucine:2-oxoglutarate aminotransferase | 2-Oxoglutarate + L-Leucine <=> L-Glutamate + 4MOP | cytosol | 2.6.1.42, 2.6.1.6, 2.6.1.67 | KSED_RS04825 | -
L-leucine:NAD+ oxidoreductase(deaminating) | H2O + NAD + L-Leucine <=> NADH + NH3 + H+ + 4MOP | cytosol | 1.4.1.9 | KSED_RS02135 | -
L-Valine:NAD+ oxidoreductase(deaminating) | H2O + NAD + L-Valine <=> NADH + NH3 + H+ + 3-Methyl-2-oxobutanoate | cytosol | 1.4.1.-, 1.4.1.23, 1.4.1.9 | KSED_RS02135 | -
(S)-3-Hydroxyisobutyryl-CoA hydro-lyase | H2O + Methacrylyl-CoA <=> (S)-3-Hydroxyisobutyryl-CoA | cytosol | 4.2.1.17 | KSED_RS04680 and KSED_RS09515 and KSED_RS10290 and KSED_RS09365 | -
(S)-3-Hydroxyisobutyryl-CoA hydrolase | H2O + (S)-3-Hydroxyisobutyryl-CoA => CoA + H+ + 3-Hydroxyisobutyrate | cytosol | 3.1.2.4 | KSED_RS00735 | -
(2S,3S)-3-Hydroxy-2-methylbutanoyl-CoA hydro-liase | 2-methyl-3-hydroxy-butyryl-CoA <=> H2O + Tiglyl-CoA | cytosol | 4.2.1.17 | KSED_RS04680 and KSED_RS09515 and KSED_RS10290 and KSED_RS09365 | -
Methylmalonyl-CoA epimerase | L-methylmalonyl-CoA <=> D-methylmalonyl-CoA | cytosol | 5.1.99.1 | KSED_RS04590 | -
3-Methylbutanoyl-CoA:(acceptor) 2,3-oxidoreductase | FADH2 + Dimethylacryloyl-CoA => FAD + H+ + Isovaleryl-CoA | cytosol | 1.3.8.4, 1.3.99.10, 1.3.99.3 | KSED_RS03975 | -

Genes: KSED_RS02200, KSED_RS02195, KSED_RS00735, KSED_RS12800, KSED_RS08000, KSED_RS02190, KSED_RS04060, KSED_RS04825, KSED_RS02135, KSED_RS04680, KSED_RS09515, KSED_RS10290, KSED_RS09365, KSED_RS04590, KSED_RS03975, KSED_RS03980, KSED_RS11365, KSED_RS03435, KSED_RS04605, KSED_RS10415

Subsystem: Valine, leucine and isoleucine degradation